Exchange/demand reaction in Helicobacter pylori HP260Bi
Subsystem of AGORA2 Helicobacter pylori HP260Bi, a genome-scale metabolic model of Helicobacter pylori HP260Bi, version 2.01. It holds 126 reactions and 105 genes.
Reactions are grouped by the subsystem they have in other AGORA2 strains.

reaction | equation | compartment | EC | gene rule | PMID
Demand for ATP, Cytosolic | ATP + H2O => ADP + H+ + phosphate | cytoplasm | - | - | -
DNA replication | => DNA replication | cytoplasm | - | (WP_001953627.1 or HMPREF1452_RS02900) and unknown gene and HMPREF1452_RS05790 and unknown gene and HMPREF1452_RS06260 and HMPREF1452_RS08680 and (WP_001953030.1 or HMPREF1452_RS04475) and unknown genes and (HMPREF1452_RS03205 or HMPREF1452_RS09825 or WP_001953097.1 or HMPREF1452_RS05030 or WP_001066147.1) and HMPREF1452_RS03445 and unknown gene and HMPREF1452_RS06480 and HMPREF1452_RS06150 and unknown gene and (WP_001953715.1 or HMPREF1452_RS09315) and unknown genes and HMPREF1452_RS02905 | -
Protein biosynthesis | => Protein biosynthesis | cytoplasm | - | HMPREF1452_RS03725 and HMPREF1452_RS06715 and HMPREF1452_RS07955 and HMPREF1452_RS08850 and HMPREF1452_RS05895 and HMPREF1452_RS03795 and HMPREF1452_RS02945 and HMPREF1452_RS03730 and HMPREF1452_RS06685 and HMPREF1452_RS03440 and HMPREF1452_RS03095 and HMPREF1452_RS06810 and unknown genes and HMPREF1452_RS05370 and HMPREF1452_RS09130 and HMPREF1452_RS06720 and HMPREF1452_RS03470 and HMPREF1452_RS04815 and HMPREF1452_RS10210 and HMPREF1452_RS06775 and HMPREF1452_RS03680 and HMPREF1452_RS03705 and HMPREF1452_RS10230 and HMPREF1452_RS04850 and HMPREF1452_RS09610 and HMPREF1452_RS06690 and (WP_000561640.1 or HMPREF1452_RS08130) and HMPREF1452_RS05725 and HMPREF1452_RS08355 and HMPREF1452_RS04170 and HMPREF1452_RS06800 and HMPREF1452_RS03145 and HMPREF1452_RS06750 and HMPREF1452_RS03745 and HMPREF1452_RS06765 and HMPREF1452_RS02700 and HMPREF1452_RS06745 and HMPREF1452_RS03780 and HMPREF1452_RS10435 and HMPREF1452_RS07365 and HMPREF1452_RS05315 and HMPREF1452_RS06695 and HMPREF1452_RS06790 and HMPREF1452_RS04855 and HMPREF1452_RS06760 and HMPREF1452_RS07585 and HMPREF1452_RS06780 and HMPREF1452_RS06735 and HMPREF1452_RS03710 and HMPREF1452_RS03160 and HMPREF1452_RS04135 and HMPREF1452_RS08600 and HMPREF1452_RS06675 and HMPREF1452_RS10200 and HMPREF1452_RS06805 and HMPREF1452_RS06270 and HMPREF1452_RS06770 and HMPREF1452_RS08525 and HMPREF1452_RS03790 and HMPREF1452_RS03405 and HMPREF1452_RS03715 and HMPREF1452_RS06930 and HMPREF1452_RS06785 and unknown gene and HMPREF1452_RS06795 and HMPREF1452_RS04060 and HMPREF1452_RS0102140 and HMPREF1452_RS06755 and HMPREF1452_RS07960 and HMPREF1452_RS06725 and HMPREF1452_RS06730 and (HMPREF1452_RS05525 or WP_001952945.1) and HMPREF1452_RS03450 and HMPREF1452_RS06740 and HMPREF1452_RS02845 and HMPREF1452_RS08605 | -
RNA transcription | => RNA transcription | cytoplasm | - | unknown genes and HMPREF1452_RS03720 and (WP_001112501.1 or HMPREF1452_RS05730) and HMPREF1452_RS10225 and unknown genes and HMPREF1452_RS06070 and (WP_025448054.1 or HMPREF1452_RS04880) and (WP_025448129.1 or HMPREF1452_RS09150) and HMPREF1452_RS06680 and HMPREF1452_RS03720 and HMPREF1452_RS06385 | -
Boundary reactions, cytoplasm, leaves the system: 4-Hydroxy-benzyl alcohol; 5-deoxyribose; 5-Methylthio-D-ribose; S-Adenosyl-4-methylthio-2-oxobutanoate; Sodium; Biotin; 5-Deoxyadenosine; L-homocysteine.
Boundary reactions, cytoplasm, both ways: 4,5-dihydroxy-2,3-pentanedione; Produced biomass; Sulfur.
Boundary reactions, extracellular, both ways: 7-Aminoclonazepam; chenodeoxycholate; Acetate; Acetoacetate; Adenine; Adenosylcobalamin; 2-Oxoglutarate; L-alanine; L-alanyl-L-aspartate; L-alanyl-L-glutamine; L-alanyl-L-glutamate; L-alanylglycine; L-alanyl-L-histidine; L-alanyl-L-leucine; L-alanyl-L-threonine; 7-Amino Nitrozepam; D-Arabinose; L-arginine; L-asparagine; L-aspartate; Biotin; Butyrate; benzoate; Benzamide; calcium(2+); L-cysteinylglycine; Chloramphenicol; Cholate; Chloride; Carbon dioxide; Co2+; Cu2+; L-cysteine; Clonazepam; deoxycholic acid; glycochenodeoxycholate; Fe2+; Fe3+; Folate; Fumarate; D-Galactose; glycocholate; D-glucose; D-gluconate; L-glutamine; L-glutamate; Glycine; Glycyl-L-asparagine; Glycyl-L-aspartate; glycine betaine; Glycerol; Gly-Cys; Glycyl-L-glutamine; Glycyl-L-glutamate; Glycylleucine; Glycyl-L-methionine; Glycylphenylalanine; Glycylproline; Glycyl-L-tyrosine; proton; Water; Hydrogen sulfide; L-histidine; Hypoxanthine; L-isoleucine; potassium; L-lactate; L-leucine; L-lysine; L-malate; D-Methionine; L-methionine; L-methionyl-L-alanine; L-methionine-R-sulfoxide; L-Methionine Sulfoxide; magnesium; Mn2+; Menaquinone 8; Sodium; Nicotinamide; Nitrosochloramphenicol; Ammonium; nickel; Nitrite; Nitrazepam, Benzalin, Neozepam; O2; L-phenylalanine; Protoheme; hydrogenphosphate; Pimelate; (R)-Pantothenate; Diphosphate; L-proline; Putrescine; Pyridoxal; Pyridoxine; Pyruvate; Riboflavin; L-serine; sulfate; Spermidine; Succinate; Taurine; taurocholate; taurochenodeoxycholate; Taurodeoxycholic acid; Thiamin; Thymidine; Urea; L-valine; Zinc.

Genes: WP_001953627.1, HMPREF1452_RS02900, HMPREF1452_RS05790, HMPREF1452_RS06260, HMPREF1452_RS08680, WP_001953030.1, HMPREF1452_RS04475, HMPREF1452_RS03205, HMPREF1452_RS09825, WP_001953097.1, HMPREF1452_RS05030, WP_001066147.1, HMPREF1452_RS03445, HMPREF1452_RS06480, HMPREF1452_RS06150, WP_001953715.1, HMPREF1452_RS09315, HMPREF1452_RS02905, HMPREF1452_RS03725, HMPREF1452_RS06715, HMPREF1452_RS07955, HMPREF1452_RS08850, HMPREF1452_RS05895, HMPREF1452_RS03795, HMPREF1452_RS02945, HMPREF1452_RS03730, HMPREF1452_RS06685, HMPREF1452_RS03440, HMPREF1452_RS03095, HMPREF1452_RS06810, HMPREF1452_RS05370, HMPREF1452_RS09130, HMPREF1452_RS06720, HMPREF1452_RS03470, HMPREF1452_RS04815, HMPREF1452_RS10210, HMPREF1452_RS06775, HMPREF1452_RS03680, HMPREF1452_RS03705, HMPREF1452_RS10230, HMPREF1452_RS04850, HMPREF1452_RS09610, HMPREF1452_RS06690, WP_000561640.1, HMPREF1452_RS08130, HMPREF1452_RS05725, HMPREF1452_RS08355, HMPREF1452_RS04170, HMPREF1452_RS06800, HMPREF1452_RS03145, HMPREF1452_RS06750, HMPREF1452_RS03745, HMPREF1452_RS06765, HMPREF1452_RS02700, HMPREF1452_RS06745, HMPREF1452_RS03780, HMPREF1452_RS10435, HMPREF1452_RS07365, HMPREF1452_RS05315, HMPREF1452_RS06695, HMPREF1452_RS06790, HMPREF1452_RS04855, HMPREF1452_RS06760, HMPREF1452_RS07585, HMPREF1452_RS06780, HMPREF1452_RS06735, HMPREF1452_RS03710, HMPREF1452_RS03160, HMPREF1452_RS04135, HMPREF1452_RS08600, HMPREF1452_RS06675, HMPREF1452_RS10200, HMPREF1452_RS06805, HMPREF1452_RS06270, HMPREF1452_RS06770, HMPREF1452_RS08525, HMPREF1452_RS03790, HMPREF1452_RS03405, HMPREF1452_RS03715, HMPREF1452_RS06930, HMPREF1452_RS06785, HMPREF1452_RS06795, HMPREF1452_RS04060, HMPREF1452_RS0102140, HMPREF1452_RS06755, HMPREF1452_RS07960, HMPREF1452_RS06725, HMPREF1452_RS06730, HMPREF1452_RS05525, WP_001952945.1, HMPREF1452_RS03450, HMPREF1452_RS06740, HMPREF1452_RS02845, HMPREF1452_RS08605, HMPREF1452_RS03720, WP_001112501.1, HMPREF1452_RS05730, HMPREF1452_RS10225, HMPREF1452_RS06070, WP_025448054.1, HMPREF1452_RS04880, WP_025448129.1, HMPREF1452_RS09150, HMPREF1452_RS06680, HMPREF1452_RS06385